Fatty acid oxidation in Homo sapiens (part 2 of 3)
Subsystem of blankName (saracardoso/Metabolic_Models), a genome-scale metabolic model of Homo sapiens. It holds 455 reactions and 65 genes.

reaction | equation | compartment | EC | gene rule | PMID
MAR06586: Transport of (S)-3-Hydroxytetradecanoyl Coenzyme A from Mitochondria into the Cytosol | (S)-3-hydroxytetradecanoyl-CoA [mitochondria] <-> (S)-3-hydroxytetradecanoyl-CoA [cytosol] | several | - | DBI | 20511713, 11859412, 16908521, 8001684
MAR05329: Fatty Acid Beta Oxidation (C16->C16Oh), Mitochondrial | FAD + H2O + palmitoyl-CoA -> FADH2 + 3-Hydroxyhexadecanoyl Coenzyme A | mitochondria | - | ACADVL and HADHA | 9510849, 10657369
MAR06491: Transport of 3-Hydroxyhexadecanoylcoa from Mitochondria into the Cytosol | 3-Hydroxyhexadecanoyl Coenzyme A [mitochondria] <-> 3-Hydroxyhexadecanoyl Coenzyme A [cytosol] | several | - | DBI | 20511713, 11859412, 16908521, 8001684
MAR05371: Fatty Acid Beta Oxidation (C18->C18Oh), Mitochondrial | FAD + H2O + stearoyl-CoA -> FADH2 + (S)-3-Hydroxyoctadecanoyl Coenzyme A | mitochondria | - | ACADVL and HADHA | 11751554
MAR06528: Transport of (S)-3-Hydroxyoctadecanoyl Coenzyme A from Mitochondria into the Cytosol | (S)-3-Hydroxyoctadecanoyl Coenzyme A [mitochondria] <-> (S)-3-Hydroxyoctadecanoyl Coenzyme A [cytosol] | several | - | DBI | 20511713, 11859412, 16908521, 8001684
MAR00874: Beta Oxidation of Fatty Acid | CoA + dihomo-gamma-linolenoyl-CoA + FAD + H2O + NAD+ -> acetyl-CoA + FADH2 + gamma-linolenoyl-CoA + H+ + NADH | mitochondria | 4.2.1.74 | ACADM or ACADS | -
MAR00799: Beta Oxidation of Fatty Acid | 5 CoA + gamma-linolenoyl-CoA + 5 H2O + 5 NAD+ + 2 O2 -> 5 acetyl-CoA + 5 H+ + 2 H2O2 + 5 NADH + octanoyl-CoA | mitochondria | 4.2.1.74 | ACADM or ACADS | -
MAR05358: Fatty Acid Beta Oxidation (C18:3->C16:3), Mitochondrial | CoA + FAD + gamma-linolenoyl-CoA + H2O + NAD+ -> acetyl-CoA + FADH2 + H+ + NADH + 4,7,10-Hexadecatrienoyl Coenzyme A | mitochondria | - | ACADVL and HADHA and HADHB | 20195903, 20490924, 17143551
MAR05195: Fatty Acid Beta Oxidation (C16:3->C16:4), Mitochondrial | FAD + 4,7,10-Hexadecatrienoyl Coenzyme A -> FADH2 + 2,4,7,10-Hexadecatetraenoyl Coenzyme A | mitochondria | - | ACADVL | 17374501
MAR05302: Fatty Acid Beta Oxidation (C16:4->C16:3), Mitochondrial | H+ + NADPH + 2,4,7,10-Hexadecatetraenoyl Coenzyme A -> NADP+ + 3,7,10-Hexadecatrienoyl Coenzyme A | mitochondria | - | DECR1 | 7818482
MAR05229: Isomerization (C16:3), Mitochondrial | 3,7,10-Hexadecatrienoyl Coenzyme A -> 2,7,10-Hexadecatrienoyl Coenzyme A | mitochondria | - | ECI1 | 15351645
MAR05208: Fatty Acid Beta Oxidation (C16:3->C14:2), Mitochondrial | CoA + H2O + NAD+ + 2,7,10-Hexadecatrienoyl Coenzyme A -> acetyl-CoA + H+ + NADH + 5,8-Tetradecadienoyl Coenzyme A | mitochondria | - | HADHA and HADHB | 20195903, 20490924, 17143551
MAR05123: Fatty Acid Beta Oxidation (C14:2->C12:2), Mitochondrial | CoA + FAD + H2O + NAD+ + 5,8-Tetradecadienoyl Coenzyme A -> acetyl-CoA + FADH2 + H+ + NADH + 3,6-Dodecadienoyl Coenzyme A | mitochondria | - | ACADVL and HADHA and HADHB | 20195903, 20490924, 17143551
MAR05075: Isomerization (C12:2), Mitochondrial | 3,6-Dodecadienoyl Coenzyme A -> 2,6-Dodecadienoyl Coenzyme A | mitochondria | - | ECI1 | 15351645
MAR05072: Fatty Acid Beta Oxidation (C12:2->C10:1), Mitochondrial | CoA + H2O + NAD+ + 2,6-Dodecadienoyl Coenzyme A -> 4-cis-decenoyl-CoA + acetyl-CoA + H+ + NADH | mitochondria | - | ECHS1 and HADH and ACAA2 | 20195903, 20490924, 17143551
MAR04003: Acyl Coenzyme A Oxidase | 4-cis-decenoyl-CoA + O2 -> 2-trans-4-cis-decadienoyl-CoA + H2O2 | mitochondria | 1.3.3.6 | ACOX1 | 11356164, 7775433
MAR04970: Reduction (C10:2->C10:1), Mitochondrial | 2-trans-4-cis-decadienoyl-CoA + H+ + NADPH -> NADP+ + trans-3-decenoyl-CoA | mitochondria | - | DECR1 | 7818482
MAR00922: Beta Oxidation Fatty Acid | (8Z,11Z,14Z,17Z)-eicosatetraenoyl-CoA + CoA + FAD + H2O + NAD+ -> (6Z,9Z,12Z,15Z)-octadecatetraenoyl-CoA + acetyl-CoA + FADH2 + H+ + NADH | mitochondria | 4.2.1.74 | ACADM or ACADS | -
MAR00818: Beta Oxidation of Fatty Acid | (6Z,9Z,12Z,15Z)-octadecatetraenoyl-CoA + 5 CoA + FAD + 5 H2O + 5 NAD+ -> 5 acetyl-CoA + FADH2 + 5 H+ + 5 NADH + octanoyl-CoA | mitochondria | 4.2.1.74 | ACADM or ACADS | -
MAR05365: Fatty Acid Beta Oxidation (C18:4->C16:4), Mitochondrial | (6Z,9Z,12Z,15Z)-octadecatetraenoyl-CoA + CoA + FAD + H2O + NAD+ -> acetyl-CoA + FADH2 + H+ + NADH + 4,7,10,13-Hexadecatetraenoyl Coenzyme A | mitochondria | - | ACADVL and HADHA and HADHB | 20195903, 20490924, 17143551
MAR05298: Fatty Acid Beta Oxidation (C16:4->C16:5), Mitochondrial | FAD + 4,7,10,13-Hexadecatetraenoyl Coenzyme A -> FADH2 + 2,4,7,10,13-Hexadecapentaenoyl Coenzyme A | mitochondria | - | ACADVL | 17374501
MAR05312: Fatty Acid Beta Oxidation (C16:5->C16:4), Mitochondrial | H+ + NADPH + 2,4,7,10,13-Hexadecapentaenoyl Coenzyme A -> NADP+ + 3,7,10,13-Hexadecatetraenoyl Coenzyme A | mitochondria | - | DECR1 | 7818482
MAR05306: Isomerization (C16:4), Mitochondrial | 3,7,10,13-Hexadecatetraenoyl Coenzyme A -> 2,7,10,13-Hexadecatetraenoyl Coenzyme A | mitochondria | - | ECI1 | 15351645
MAR05242: Fatty Acid Beta Oxidation (C16:4->C14:3), Mitochondrial | CoA + H2O + NAD+ + 2,7,10,13-Hexadecatetraenoyl Coenzyme A -> acetyl-CoA + H+ + NADH + 5,8,11-Tetradecatrienoyl Coenzyme A | mitochondria | - | HADHA and HADHB | 20195903, 20490924, 17143551
MAR00930: Beta Oxidation of Long Chain Fatty Acid | (7Z,10Z,13Z,16Z)-docosatetraenoyl-CoA + CoA + FAD + H2O + NAD+ -> acetyl-CoA + arachidonyl-CoA + FADH2 + H+ + NADH | mitochondria | 4.2.1.74 | ACADM or ACADS | -
MAR00916: Beta Oxidation of Long Chain Fatty Acid | arachidonyl-CoA + 9 CoA + 5 FAD + 9 H2O + 9 NAD+ -> 10 acetyl-CoA + 5 FADH2 + 9 H+ + 9 NADH | mitochondria | 1.3.99.3 | ACADM or ACADS | 2565344, 3035565
MAR00965: Beta Oxidation of Long Chain Fatty Acid | (4Z,7Z,10Z,13Z,16Z)-docosapentaenoyl-CoA + CoA + H2O + NAD+ + O2 -> (5Z,8Z,11Z,14Z,17Z)-eicosapentaenoyl-CoA + acetyl-CoA + H+ + H2O2 + NADH | mitochondria | 4.2.1.74 | ACADM or ACADS | -
MAR00923: Beta Oxidation of Fatty Acid | (5Z,8Z,11Z,14Z,17Z)-eicosapentaenoyl-CoA + CoA + H2O + NAD+ -> (6Z,9Z,12Z,15Z)-octadecatetraenoyl-CoA + acetyl-CoA + H+ + NADH | mitochondria | 4.2.1.74 | ACADM or ACADS | -
MAR00970: Beta Oxidation of Long Chain Fatty Acid | (4Z,7Z,10Z,13Z,16Z,19Z)-docosahexaenoyl-CoA + CoA + H2O + NAD+ -> (5Z,8Z,11Z,14Z,17Z)-eicosapentaenoyl-CoA + acetyl-CoA + H+ + NADH | mitochondria | 4.2.1.74 | ACADM or ACADS | 2565344, 3035565
MAR00975: Beta Oxidation of Long Chain Fatty Acid | (15Z)-tetracosenoyl-CoA + 3 CoA + 3 H2O + 3 NAD+ + 3 O2 -> 3 acetyl-CoA + 3 H+ + 3 H2O2 + 3 NADH + oleoyl-CoA | peroxisome | 4.2.1.74 | (ACAA1 and HSD17B4 and ACOX1) or (ACAA1 and EHHADH and ACOX1) | -
MAR03483: Acetyl Coenzyme A C-Acyltransferase | 3-oxo-all-cis-6,9,12,15,18-tetracosapentaenoyl-CoA + CoA + 2 H+ <-> acetyl-CoA + (7Z,10Z,13Z,16Z)-docosatetraenoyl-CoA | peroxisome | 2.3.1.16 | ACAA1 | 11734209
MAR00952: Beta Oxidation of Long Chain Fatty Acid | CoA + H2O + NAD+ + O2 + (7Z,10Z,13Z,16Z)-docosatetraenoyl-CoA -> acetyl-CoA + arachidonyl-CoA + H+ + H2O2 + NADH | peroxisome | 4.2.1.74 | (ACAA1 and HSD17B4 and ACOX1) or (ACAA1 and EHHADH and ACOX1) | -
MAR02123: Palmitoyl Coenzyme A:L-Carnitine O-Palmitoyltransferase | arachidonyl-CoA + L-carnitine -> CoA + arachidonyl-carnitine | peroxisome | 2.3.1.21 | CPT1A and CPT2 | 1735445, 1988962, 2355017, 6361812, 7892212 Closed in the default model.
MAR00977: Beta Oxidation of Long Chain Fatty Acid | (9Z,12Z,15Z,18Z)-tetracosatetraenoyl-CoA + CoA + H2O + NAD+ + O2 -> acetyl-CoA + H+ + H2O2 + NADH + (7Z,10Z,13Z,16Z)-docosatetraenoyl-CoA | peroxisome | 4.2.1.74 | (ACAA1 and HSD17B4 and ACOX1) or (ACAA1 and EHHADH and ACOX1) | -
MAR00978: Beta Oxidation of Long Chain Fatty Acid | (9Z,12Z,15Z,18Z,21Z)-tetracosapentaenoyl-CoA + CoA + H2O + NAD+ + O2 -> acetyl-CoA + H+ + H2O2 + NADH + (7Z,10Z,13Z,16Z,19Z)-docosapentaenoyl-CoA | peroxisome | 4.2.1.74 | (ACAA1 and HSD17B4 and ACOX1) or (ACAA1 and EHHADH and ACOX1) | -
MAR00982: Beta Oxidation of Long Chain Fatty Acid | (6Z,9Z,12Z,15Z,18Z)-tetracosapentaenoyl-CoA + CoA + H2O + NAD+ + O2 -> (4Z,7Z,10Z,13Z,16Z)-docosapentaenoyl-CoA + acetyl-CoA + H+ + H2O2 + NADH | peroxisome | 4.2.1.74 | (ACAA1 and HSD17B4 and ACOX1) or (ACAA1 and EHHADH and ACOX1) | -
MAR00968: Beta Oxidation of Long Chain Fatty Acid | (4Z,7Z,10Z,13Z,16Z)-docosapentaenoyl-CoA + CoA + H2O + NAD+ + O2 -> acetyl-CoA + H+ + H2O2 + NADH + (5Z,8Z,11Z,14Z,17Z)-eicosapentaenoyl-CoA | peroxisome | 4.2.1.74 | (ACAA1 and HSD17B4 and ACOX1) or (ACAA1 and EHHADH and ACOX1) | -
MAR00927: Beta Oxidation of Long Chain Fatty Acid | CoA + H2O + NAD+ + (5Z,8Z,11Z,14Z,17Z)-eicosapentaenoyl-CoA -> acetyl-CoA + H+ + NADH + (6Z,9Z,12Z,15Z)-octadecatetraenoyl-CoA | peroxisome | 4.2.1.74 | (ACAA1 and EHHADH and ACOX1) or (ACAA1 and HSD17B4 and ACOX1) | -
MAR00833: Beta Oxidation of Long Chain Fatty Acid | 5 CoA + 5 H2O + 5 NAD+ + O2 + (6Z,9Z,12Z,15Z)-octadecatetraenoyl-CoA -> 5 acetyl-CoA + 5 H+ + H2O2 + 5 NADH + octanoyl-CoA | peroxisome | 4.2.1.74 | (ACAA1 and HSD17B4 and ACOX1) or (ACAA1 and EHHADH and ACOX1) | -
MAR06344: Fatty Acid Beta Oxidation (C8->C6), Peroxisomal | CoA + H2O + NAD+ + O2 + octanoyl-CoA -> acetyl-CoA + H+ + H2O2 + hexanoyl-CoA + NADH | peroxisome | - | ACAA1 and EHHADH and HSD17B4 and ACOX1 | 11411544
MAR06284: Fatty Acid Beta Oxidation (C6->C4), Peroxisomal | CoA + H2O + hexanoyl-CoA + NAD+ + O2 -> acetyl-CoA + butyryl-CoA + H+ + H2O2 + NADH | peroxisome | - | ACAA1 and EHHADH and HSD17B4 and ACOX1 | 11356164
MAR10377: Acylcoa Hydrolase, Peroxisome | H2O + hexanoyl-CoA -> CoA + H+ + Hexanoate (N-C6:0) | peroxisome | - | - | - Closed in the default model.
MAR05366: Fatty Acid Beta Oxidation (C18:4->C16:4), Peroxisomal | CoA + H2O + NAD+ + O2 + (6Z,9Z,12Z,15Z)-octadecatetraenoyl-CoA -> acetyl-CoA + H+ + H2O2 + NADH + 4,7,10,13-Hexadecatetraenoyl Coenzyme A | peroxisome | - | ACAA1 and EHHADH and HSD17B4 and ACOX1 | 20558530
MAR05300: Fatty Acid Beta Oxidation (C16:4->C16:5), Peroxisomal | O2 + 4,7,10,13-Hexadecatetraenoyl Coenzyme A -> H2O2 + 2,4,7,10,13-Hexadecapentaenoyl Coenzyme A | peroxisome | - | ACOX1 | 18536048, 17458872
MAR05321: Fatty Acid Beta Oxidation (C16:5->C16:4), Peroxisomal | H+ + NADPH + 2,4,7,10,13-Hexadecapentaenoyl Coenzyme A -> NADP+ + 3,7,10,13-Hexadecatetraenoyl Coenzyme A | peroxisome | - | DECR2 | 11514237
MAR05309: Isomerization (C16:4), Peroxisomal | 3,7,10,13-Hexadecatetraenoyl Coenzyme A -> 2,7,10,13-Hexadecatetraenoyl Coenzyme A | peroxisome | - | EHHADH or ECI2 | 1495956, 2303409, 10419495, 3582650
MAR05256: Fatty Acid Beta Oxidation (C16:4->C14:3), Peroxisomal | CoA + H2O + NAD+ + 2,7,10,13-Hexadecatetraenoyl Coenzyme A -> acetyl-CoA + H+ + NADH + 5,8,11-Tetradecatrienoyl Coenzyme A | peroxisome | - | ACAA1 and EHHADH and HSD17B4 | 7876265, 20558530
MAR05178: Fatty Acid Beta Oxidation (C14:3->C12:3), Peroxisomal | CoA + H2O + NAD+ + O2 + 5,8,11-Tetradecatrienoyl Coenzyme A -> acetyl-CoA + H+ + H2O2 + NADH + 3,6,9-Dodecatrienoyl Coenzyme A | peroxisome | - | ACAA1 and EHHADH and HSD17B4 and ACOX1 | 20558530
MAR05093: Isomerization (C12:3), Peroxisomal | 3,6,9-Dodecatrienoyl Coenzyme A -> 2,6,9-Dodecatrienoyl Coenzyme A | peroxisome | - | EHHADH or ECI2 | 1495956, 2303409, 10419495, 3582650
MAR05086: Fatty Acid Beta Oxidation (C12:3->C10:2), Peroxisomal | CoA + H2O + NAD+ + 2,6,9-Dodecatrienoyl Coenzyme A -> acetyl-CoA + H+ + NADH + 4,7-Decadienoyl Coenzyme A | peroxisome | - | ACAA1 and EHHADH and HSD17B4 | 20558530, 20064629
MAR04981: Fatty Acid Beta Oxidation (C10:2->C10:3), Peroxisomal | O2 + 4,7-Decadienoyl Coenzyme A -> H2O2 + 2,4,7-Decatrienoyl Coenzyme A | peroxisome | - | ACOX1 | 18536048, 17458872
MAR05017: Fatty Acid Beta Oxidation (C10:3->C10:2), Peroxisomal | H+ + NADPH + 2,4,7-Decatrienoyl Coenzyme A -> NADP+ + 3,7-Decadienoyl Coenzyme A | peroxisome | - | DECR2 | 11514237
MAR04991: Isomerization (C10:2), Peroxisomal | 3,7-Decadienoyl Coenzyme A -> 2,7-Decadienoyl Coenzyme A | peroxisome | - | EHHADH or ECI2 | 1495956, 2303409, 10419495, 3582650
MAR04987: Fatty Acid Beta Oxidation (C10:2->C8:1), Peroxisomal | CoA + H2O + NAD+ + 2,7-Decadienoyl Coenzyme A -> acetyl-CoA + H+ + NADH + 5-Octenoyl Coenzyme A | peroxisome | - | ACAA1 and EHHADH and HSD17B4 | 20558530
MAR06322: Fatty Acid Beta Oxidation (C8:1->C6:1), Peroxisomal | CoA + H2O + NAD+ + O2 + 5-Octenoyl Coenzyme A -> acetyl-CoA + H+ + H2O2 + NADH + 3-Hexenoyl Coenzyme A | peroxisome | - | ACAA1 and EHHADH and HSD17B4 and ACOX1 | 20558530
MAR06282: Isomerization (C6:1), Peroxisomal | 3-Hexenoyl Coenzyme A -> (2E)-hexenoyl-CoA | peroxisome | - | EHHADH or ECI2 | 1495956, 2303409, 10419495, 3582650
MAR06280: Fatty Acid Beta Oxidation (C6:1->C4:0), Peroxisomal | (2E)-hexenoyl-CoA + CoA + H2O + NAD+ -> acetyl-CoA + butyryl-CoA + H+ + NADH | peroxisome | - | ACAA1 and EHHADH and HSD17B4 | 20064629
MAR05382: Fatty Acid Beta Oxidation (C22:5->C22:6), Peroxisomal | (4Z,7Z,10Z,13Z,16Z)-docosapentaenoyl-CoA + O2 -> H2O2 + 2,4,7,10,13,16-Docosahexenoyl Coenzyme A | peroxisome | - | ACOX1 | 18536048, 17458872
MAR05405: Fatty Acid Beta Oxidation (C22:6->C22:5), Peroxisomal | H+ + NADPH + 2,4,7,10,13,16-Docosahexenoyl Coenzyme A -> NADP+ + 3,7,10,13,16-Docosapentenoyl Coenzyme A | peroxisome | - | DECR2 | 11514237
MAR05402: Isomerization (C22:5), Peroxisomal | 3,7,10,13,16-Docosapentenoyl Coenzyme A -> 2,7,10,13,16-Docosapentenoyl Coenzyme A | peroxisome | - | EHHADH or ECI2 | 1495956, 2303409, 10419495, 3582650
MAR05379: Fatty Acid Beta Oxidation (C22:5->C20:4), Peroxisomal | CoA + H2O + NAD+ + 2,7,10,13,16-Docosapentenoyl Coenzyme A -> acetyl-CoA + H+ + NADH + 5,8,11,14-Eicosatetraenoyl Coenzyme A | peroxisome | - | ACAA1 and EHHADH and HSD17B4 | 20064629
MAR05374: Fatty Acid Beta Oxidation (C20:4->C20:5), Peroxisomal | O2 + 5,8,11,14-Eicosatetraenoyl Coenzyme A -> H2O2 + 2,5,8,11,14-Eicosapentaenoyl Coenzyme A | peroxisome | - | ACOX1 | 18536048, 17458872
MAR05375: Fatty Acid Beta Oxidation (C20:5->C18:4), Peroxisomal | CoA + H2O + NAD+ + 2,5,8,11,14-Eicosapentaenoyl Coenzyme A -> acetyl-CoA + H+ + NADH + 3,6,9,12-Octadecatetraenoyl Coenzyme A | peroxisome | - | ACAA1 and EHHADH and HSD17B4 | 20064629
MAR05368: Isomerization (C18:4), Peroxisomal | 3,6,9,12-Octadecatetraenoyl Coenzyme A -> 2,6,9,12-Octadecatetraenoyl Coenzyme A | peroxisome | - | EHHADH or ECI2 | 1495956, 2303409, 10419495, 3582650
MAR05364: Fatty Acid Beta Oxidation (C18:4->C16:3), Peroxisomal | CoA + H2O + NAD+ + 2,6,9,12-Octadecatetraenoyl Coenzyme A -> acetyl-CoA + H+ + NADH + 4,7,10-Hexadecatrienoyl Coenzyme A | peroxisome | - | ACAA1 and EHHADH and HSD17B4 | 20064629
MAR05196: Fatty Acid Beta Oxidation (C16:3->C16:4), Peroxisomal | O2 + 4,7,10-Hexadecatrienoyl Coenzyme A -> H2O2 + 2,4,7,10-Hexadecatetraenoyl Coenzyme A | peroxisome | - | ACOX1 | 18536048, 17458872
MAR05293: Fatty Acid Beta Oxidation (C16:4->C16:3), Peroxisomal | H+ + NADPH + 2,4,7,10-Hexadecatetraenoyl Coenzyme A -> NADP+ + 3,7,10-Hexadecatrienoyl Coenzyme A | peroxisome | - | DECR2 | 11514237
MAR05235: Isomerization (C16:3), Peroxisomal | 3,7,10-Hexadecatrienoyl Coenzyme A -> 2,7,10-Hexadecatrienoyl Coenzyme A | peroxisome | - | EHHADH or ECI2 | 1495956, 2303409, 10419495, 3582650
MAR05193: Fatty Acid Beta Oxidation (C16:3->C14:2), Peroxisomal | CoA + H2O + NAD+ + 2,7,10-Hexadecatrienoyl Coenzyme A -> acetyl-CoA + H+ + NADH + 5,8-Tetradecadienoyl Coenzyme A | peroxisome | - | ACAA1 and EHHADH and HSD17B4 | 20558530
MAR05175: Fatty Acid Beta Oxidation (C14:2->C12:2), Peroxisomal | CoA + H2O + NAD+ + O2 + 5,8-Tetradecadienoyl Coenzyme A -> acetyl-CoA + H+ + H2O2 + NADH + 3,6-Dodecadienoyl Coenzyme A | peroxisome | - | ACAA1 and EHHADH and HSD17B4 and ACOX1 | 20558530
MAR05081: Isomerization (C12:2), Peroxisomal | 3,6-Dodecadienoyl Coenzyme A -> 2,6-Dodecadienoyl Coenzyme A | peroxisome | - | EHHADH or ECI2 | 1495956, 2303409, 10419495, 3582650
MAR06483: Fatty Acid Beta Oxidation (C12:2->C10:1), Peroxisomal | CoA + H2O + NAD+ + 2,6-Dodecadienoyl Coenzyme A -> 4-cis-decenoyl-CoA + acetyl-CoA + H+ + NADH | peroxisome | - | ACAA1 and EHHADH and HSD17B4 | 20558530
MAR02818: RE1519X | 4-cis-decenoyl-CoA + FAD -> 2-trans-4-cis-decadienoyl-CoA + FADH2 | peroxisome | 1.3.99.13 | ACOX3 or ACOX1 | 10407780, 11356167, 8973539
MAR04974: Fatty Acid Beta Oxidation (C10:2->C10:1), Peroxisomal | 2-trans-4-cis-decadienoyl-CoA + H+ + NADPH -> NADP+ + trans-3-decenoyl-CoA | peroxisome | - | DECR2 | 11514237
MAR04966: Fatty Acid Beta Oxidation (C10:1->C10:2), Peroxisomal | 4-cis-decenoyl-CoA + O2 -> 2-trans-4-cis-decadienoyl-CoA + H2O2 | peroxisome | - | ACOX1 | 18536048, 17458872
MAR01001: Beta Oxidation of Long Chain Fatty Acid | (6Z,9Z,12Z,15Z,18Z,21Z)-tetracosahexaenoyl-CoA + CoA + H2O + NAD+ + O2 -> (4Z,7Z,10Z,13Z,16Z,19Z)-docosahexaenoyl-CoA + acetyl-CoA + H+ + H2O2 + NADH | peroxisome | 4.2.1.74 | (ACAA1 and HSD17B4 and ACOX1) or (ACAA1 and EHHADH and ACOX1) | -
MAR00972: Beta Oxidation of Long Chain Fatty Acid | (4Z,7Z,10Z,13Z,16Z,19Z)-docosahexaenoyl-CoA + CoA + H2O + NAD+ -> acetyl-CoA + H+ + NADH + (5Z,8Z,11Z,14Z,17Z)-eicosapentaenoyl-CoA | peroxisome | 4.2.1.74 | (ACAA1 and HSD17B4 and ACOX1) or (ACAA1 and EHHADH and ACOX1) | -
MAR01005: Beta Oxidation of Long Chain Fatty Acid | CoA + H2O + hexacosanoyl-CoA + NAD+ + O2 -> acetyl-CoA + H+ + H2O2 + NADH + tetracosanoyl-CoA | peroxisome | 4.2.1.74 | (ACAA1 and HSD17B4 and ACOX1) or (ACAA1 and EHHADH and ACOX1) | -
MAR00974: Beta Oxidation of Long Chain Fatty Acid | 2 CoA + 2 H2O + 2 NAD+ + 2 O2 + tetracosanoyl-CoA -> 2 acetyl-CoA + eicosanoyl-CoA + 2 H+ + 2 H2O2 + 2 NADH | peroxisome | 4.2.1.74 | (ACAA1 and HSD17B4 and ACOX1) or (ACAA1 and EHHADH and ACOX1) | -
MAR00872: Beta Oxidation of Long Chain Fatty Acid | CoA + eicosanoyl-CoA + H2O + NAD+ + O2 -> acetyl-CoA + H+ + H2O2 + NADH + stearoyl-CoA | peroxisome | 4.2.1.74 | (ACAA1 and HSD17B4 and ACOX1) or (ACAA1 and EHHADH and ACOX1) | -
MAR00777: Beta Oxidation of Long Chain Fatty Acid | CoA + H2O + NAD+ + O2 + stearoyl-CoA -> acetyl-CoA + H+ + H2O2 + NADH + palmitoyl-CoA | peroxisome | 2.3.1.16 | (ACAA1 and HSD17B4 and ACOX1) or (ACAA1 and EHHADH and ACOX1) | -
MAR00759: Beta Oxidation of Long Chain Fatty Acid | 4 CoA + 4 H2O + 4 NAD+ + 4 O2 + palmitoyl-CoA -> 4 acetyl-CoA + 4 H+ + 4 H2O2 + 4 NADH + octanoyl-CoA | peroxisome | 4.2.1.74 | (ACAA1 and HSD17B4 and ACOX1) or (ACAA1 and EHHADH and ACOX1) | -
MAR02121: Palmitoyl Coenzyme A:L-Carnitine O-Palmitoyltransferase | L-carnitine + palmitoyl-CoA -> CoA + L-palmitoylcarnitine | peroxisome | 2.3.1.21 | CPT1A and CPT2 | 1735445, 1988962, 2355017, 6361812, 7892212 Closed in the default model.
MAR05327: Fatty Acid Beta Oxidation (C16->C14), Peroxisomal | CoA + H2O + NAD+ + O2 + palmitoyl-CoA -> acetyl-CoA + H+ + H2O2 + myristoyl-CoA + NADH | peroxisome | - | ACAA1 and EHHADH and HSD17B4 and ACOX1 | 11411544, 7876265
MAR05180: Fatty Acid Beta Oxidation (C14->C12), Peroxisomal | CoA + H2O + myristoyl-CoA + NAD+ + O2 -> acetyl-CoA + H+ + H2O2 + lauroyl-CoA + NADH | peroxisome | - | ACAA1 and EHHADH and HSD17B4 and ACOX1 | 11411544
MAR05097: Fatty Acid Beta Oxidation (C12->C10), Peroxisomal | CoA + H2O + lauroyl-CoA + NAD+ + O2 -> acetyl-CoA + decanoyl-CoA + H+ + H2O2 + NADH | peroxisome | - | ACAA1 and EHHADH and HSD17B4 and ACOX1 | 11411544
MAR05025: Fatty Acid Beta Oxidation (C10->C8), Peroxisomal | CoA + decanoyl-CoA + H2O + NAD+ + O2 -> acetyl-CoA + H+ + H2O2 + NADH + octanoyl-CoA | peroxisome | - | ACAA1 and EHHADH and HSD17B4 and ACOX1 | 11411544
MAR05431: Fatty Acid Beta Oxidation (C24->C22), Peroxisomal | CoA + H2O + NAD+ + O2 + tetracosanoyl-CoA -> acetyl-CoA + docosanoyl-CoA + H+ + H2O2 + NADH | peroxisome | - | ACAA1 and EHHADH and HSD17B4 and ACOX1 | 2117919
MAR05421: Fatty Acid Beta Oxidation (C22->C20), Peroxisomal | CoA + docosanoyl-CoA + H2O + NAD+ + O2 -> acetyl-CoA + eicosanoyl-CoA + H+ + H2O2 + NADH | peroxisome | - | ACAA1 and EHHADH and HSD17B4 and ACOX1 | 11124748
MAR01452: Heptadecanoate Transport into the Mitochondria | heptadecanoylcarnitine [cytosol] <-> heptadecanoylcarnitine [mitochondria] | several | 1.1.1.88 | SLC25A20 | 14598172
MAR01475: Lecithin-Cholesterol Acyltransferase | cholesterol + PC-LD pool -> cholesterol-ester pool + 2-lysolecithin pool | extracellular | 2.3.1.43 | LCAT | 11435418, 11966470 Closed in the default model.
MAR01486: Transport into the Mitochondria (Carnitine) | (6Z,9Z)-octadecadienoylcarnitine [cytosol] <-> (6Z,9Z)-octadecadienoylcarnitine [mitochondria] | several | 4.4.1.5 | SLC25A20 | -
MAR01487: Transport into the Mitochondria (Carnitine) | linoleic-carnitine [cytosol] <-> linoleic-carnitine [mitochondria] | several | - | SLC25A20 | -
MAR01492: Transport into the Mitochondria (Carnitine) | gamma-linolenoylcarnitine [cytosol] <-> gamma-linolenoylcarnitine [mitochondria] | several | - | SLC25A20 | -
MAR01587: Transport into the Cytosol from Peroxisome (Carnitine) | O-propanoylcarnitine [peroxisome] -> O-propanoylcarnitine [cytosol] | several | - | - | 7654220 Closed in the default model.
MAR01588: Transport into the Mitochondria from Cytosol (Carnitine) | O-propanoylcarnitine [cytosol] <-> O-propanoylcarnitine [mitochondria] | several | - | SLC25A20 | 7654220
MAR01671: Pentadecanoate Transport into the Mitochondria | pentadecanoylcarnitine [cytosol] <-> pentadecanoylcarnitine [mitochondria] | several | 4.2.1.17 | SLC25A20 | 14598172
MAR01721: Transport into the Mitochondria (Carnitine) | (6Z,9Z,12Z,15Z)-octadecatetraenoylcarnitine [cytosol] <-> (6Z,9Z,12Z,15Z)-octadecatetraenoylcarnitine [mitochondria] | several | 2.4.99.7 | SLC25A20 | -
MAR01755: Transport into the Mitochondria (Carnitine) | (9Z,12Z,15Z,18Z,21Z)-tetracosapentaenoylcarnitine [cytosol] <-> (9Z,12Z,15Z,18Z,21Z)-tetracosapentaenoylcarnitine [mitochondria] | several | - | SLC25A20 | -
MAR01763: Transport into the Mitochondria (Carnitine) | (6Z,9Z,12Z,15Z,18Z)-tetracosapentaenoylcarnitine [cytosol] <-> (6Z,9Z,12Z,15Z,18Z)-tetracosapentaenoylcarnitine [mitochondria] | several | 3.6.1.15 | SLC25A20 | -
MAR01775: Transport into the Mitochondria (Carnitine) | (9Z,12Z,15Z,18Z)-tetracosatetraenoylcarnitine [cytosol] <-> (9Z,12Z,15Z,18Z)-tetracosatetraenoylcarnitine [mitochondria] | several | - | SLC25A20 | -
MAR01799: Transport into the Mitochondria (Carnitine) | (5Z,8Z,11Z,14Z,17Z)-eicosapentaenoylcarnitine [cytosol] <-> (5Z,8Z,11Z,14Z,17Z)-eicosapentaenoylcarnitine [mitochondria] | several | 1.11.1.7 | SLC25A20 | -
MAR01814: Transport into the Mitochondria (Carnitine) | tetradecenoylcarnitine(5) [cytosol] <-> tetradecenoylcarnitine(5) [mitochondria] | several | 2.7.1.28 | SLC25A20 | -
MAR02122: Palmitoyl Coenzyme A:L-Carnitine O-Palmitoyltransferase | L-carnitine + linoleoyl-CoA -> CoA + linoleic-carnitine | peroxisome | 2.3.1.21 | CPT1A and CPT2 | 1735445, 1988962, 2355017, 6361812, 7892212 Closed in the default model.
MAR02310: Long-Chain-Fatty-Acid---Coa Ligase | ATP + CoA + palmitolate -> AMP + PPi + (2E)-hexadecenoyl-CoA | endoplasmic reticulum | 6.2.1.3 | ACSL4 or ACSL3 or ACSBG2 or SLC27A2 or ACSL1 or ACSL6 or ACSL5 | 8584017 Closed in the default model.
MAR02312: Long-Chain-Fatty-Acid---Coa Ligase | ATP + CoA + palmitolate -> AMP + PPi + (2E)-hexadecenoyl-CoA | cytosol | 6.2.1.3 | ACSL4 or ACSL3 or ACSBG2 or SLC27A2 or ACSL1 or ACSL6 or ACSL5 | 8584017 Closed in the default model.
MAR02313: Long-Chain-Fatty-Acid---Coa Ligase | ATP + CoA + 8 H+ + stearidonic acid -> AMP + PPi + stearoyl-CoA | endoplasmic reticulum | 6.2.1.3 | ACSL4 or ACSL3 or ACSBG2 or SLC27A2 or ACSL1 or ACSL6 or ACSL5 | 8584017 Closed in the default model.
MAR02314: Long-Chain-Fatty-Acid---Coa Ligase | ATP + CoA + linolenate -> AMP + gamma-linolenoyl-CoA + PPi | endoplasmic reticulum | 6.2.1.3 | ACSL4 or ACSL3 or ACSBG2 or SLC27A2 or ACSL1 or ACSL6 or ACSL5 | 8584017 Closed in the default model.
MAR02381: Long-Chain-Acyl Coenzyme A Dehydrogenase | 3-oxooleoyl-CoA + CoA -> acetyl-CoA + palmitoleoyl-CoA | mitochondria | 2.3.1.86 | (HADHB and ACAA2) or (ACAA1 and HADHB) | -
MAR02804: RE1516X | FAD + linoleoyl-CoA <-> FADH2 + trans,cis,cis-2,9,12-octadecatrienoyl-CoA | peroxisome | 1.3.99.13 | ACOX3 or ACOX1 | 10407780, 11356167, 8973539
MAR02808: RE1517X | cis,cis-palmito-7,10-dienoyl-CoA + FAD <-> FADH2 + trans,cis,cis-2,7,10-hexadecatrienoyl-CoA | peroxisome | 1.3.99.13 | ACOX3 or ACOX1 | 10407780, 11356167, 8973539
MAR02810: RE1518X | cis,cis-myristo-5,8-dienoyl-CoA + FAD <-> FADH2 + trans-2-cis,cis-5,8-tetradecatrienoyl-CoA | peroxisome | 1.3.99.13 | ACOX3 or ACOX1 | 10407780, 11356167, 8973539
MAR03273: Long-Chain-Fatty-Acid- Coenzyme A Ligase | ATP + CoA + palmitolate -> AMP + palmitoleoyl-CoA + PPi | mitochondria | 6.2.1.3 | ACSL4 or ACSL3 or ACSL1 or ACSL6 or ACSL5 | 10479480, 9784915
MAR03276: RE2913X | FAD + palmitoleoyl-CoA <-> FADH2 + trans,cis-hexadeca-2,9-dienoyl-CoA | peroxisome | 1.3.99.3 | ACOX3 or ACOX1 | 1047780, 11135616, 8973539
MAR03289: RE2914X | (7Z)-tetradecenoyl-CoA + FAD <-> FADH2 + trans,cis-myristo-2,7-dienoyl-CoA | peroxisome | 1.3.99.3 | ACOX3 or ACOX1 | 1047780, 11135616, 8973539
MAR03371: Acyl Coenzyme A Oxidase | cis,cis-myristo-5,8-dienoyl-CoA + O2 -> H2O2 + trans-2-cis,cis-5,8-tetradecatrienoyl-CoA | mitochondria | 1.3.3.6 | ACOX1 | 10407780, 7775433
MAR03374: Dodecenoyl Coenzyme A Isomerase | trans-2-cis,cis-5,8-tetradecatrienoyl-CoA <-> (3E,5Z,8Z)-Tetradecatrienoyl Coenzyme A | mitochondria | 5.3.3.8 | EHHADH or ECI1 or ECI2 | 10407780, 7775433
MAR03376: RE3000M | (3E,5Z,8Z)-Tetradecatrienoyl Coenzyme A <-> Trans-2-Cis,Cis-4,8-Tetradecatrienoyl Coenzyme A | mitochondria | 2.3.1.16 | ECH1 | 10407780, 7775433
MAR03377: 2,4-Dienoyl Coenzyme A Reductase (NADPH) | H+ + NADPH + Trans-2-Cis,Cis-4,8-Tetradecatrienoyl Coenzyme A <-> NADP+ + Trans-3-Cis-8-Tetradecadienoyl Coenzyme A | mitochondria | 1.3.1.34 | DECR1 | 10407780, 7775433
MAR03378: Dodecenoyl Coenzyme A Isomerase | Trans-2-Cis-8-Tetradecadienoyl Coenzyme A <-> Trans-3-Cis-8-Tetradecadienoyl Coenzyme A | mitochondria | 5.3.3.8 | EHHADH or ECI1 or ECI2 | 10407780, 7775433
MAR03379: Enoyl Coenzyme A Hydratase | H2O + Trans-2-Cis-8-Tetradecadienoyl Coenzyme A <-> (3S)-3-Hydroxy-Cis-8-Tetradecenoyl Coenzyme A | mitochondria | 4.2.1.17 | HADHA or EHHADH or ECHS1 or HADHB | 10407780, 7775433
MAR03380: 3-Hydroxyacyl Coenzyme A Dehydrogenase | NAD+ + (3S)-3-Hydroxy-Cis-8-Tetradecenoyl Coenzyme A <-> H+ + NADH + 3-Oxo-Cis-8-Tetradecenoyl Coenzyme A | mitochondria | 1.1.1.35 | HSD17B10 or EHHADH or HSD17B4 or HADH | 10407780, 7775433
MAR03389: Phytanate- Coenzyme A Ligase | ATP + CoA + phytanic acid <-> AMP + PPi + 3(S)-Phytanoyl Coenzyme A | peroxisome | 6.2.1.24 | SLC27A2 | 11356164
MAR03384: Phytanoyl Coenzyme A Dioxygenase | AKG + O2 + 3(S)-Phytanoyl Coenzyme A -> CO2 + succinate + 3(S)-2-Hydroxyphytanoyl Coenzyme A | peroxisome | 1.14.11.18 | PHYH | 8954107
MAR03385: RE3072X | 3(S)-2-Hydroxyphytanoyl Coenzyme A <-> 2(S)-pristanal + formyl-CoA | peroxisome | 1.2.1.3 | HACL1 | 10468558
MAR03386: Long-Chain-Aldehyde Dehydrogenase | 2(S)-pristanal + H2O + NAD+ <-> 2 H+ + NADH + pristanic acid | peroxisome | 1.2.1.48 | - | 11356164, 9662422
MAR03387: Long-Chain-Fatty-Acid- Coenzyme A Ligase | ATP + CoA + pristanic acid -> (2S)-pristanoyl-CoA + AMP + PPi | peroxisome | 6.2.1.3 | ACSL4 or ACSL3 or SLC27A2 or ACSL1 or ACSL6 or ACSL5 | 11060359, 11356164 Closed in the default model.
MAR05183: Fatty Acid Activation (C15), Peroxisomal | ATP + CoA + pristanic acid -> AMP + PPi + Pristanoyl Coenzyme A | peroxisome | - | SLC27A2 | 11591435, 10198260 Closed in the default model.
MAR01600: Peroxisomal Lumped Long Chain Fatty Acid Oxidation | 3 CoA + 3 H2O + 3 NAD+ + 2 O2 + Pristanoyl Coenzyme A -> acetyl-CoA + 5 H+ + 2 H2O2 + 3 NADH + 2 propanoyl-CoA + 4,8-Dimethylnonanoyl Coenzyme A | peroxisome | 3.1.4.17 | ACAA1 and ACOX3 and EHHADH and HSD17B4 | 11591435, 12814641, 15599942, 1679347, 7487879, 8188243
MAR00139: Carnitine Dimethyl Nonanoyl Transferase, Revsible, Peroxisomal | L-carnitine + 4,8-Dimethylnonanoyl Coenzyme A <-> CoA + 4,8-dimethylnonanoylcarnitine | peroxisome | 2.3.1.7 | CROT or CRAT | 15464416, 7829107
MAR01674: Peroxisomal Acyl Coenzyme A Thioesterase | H2O + Pristanoyl Coenzyme A -> CoA + H+ + pristanic acid | peroxisome | - | ACOT2 | 10944470
MAR05184: Fatty Acid Beta Oxidation (C15Br->C13Br), Peroxisomal | CoA + H2O + NAD+ + O2 + Pristanoyl Coenzyme A -> 4,8,12-trimethyltridecanoyl-CoA + H+ + H2O2 + NADH + propanoyl-CoA | peroxisome | - | ACAA1 and ACOX3 and EHHADH and HSD17B4 | 11591435
MAR05108: Fatty Acid Beta Oxidation (C13Br->C11Br), Peroxisomal | 4,8,12-trimethyltridecanoyl-CoA + CoA + H2O + NAD+ + O2 -> acetyl-CoA + H+ + H2O2 + NADH + 2,6,10-Trimethyl Undecanoyl Coenzyme A | peroxisome | - | ACAA1 and ACOX3 and EHHADH and HSD17B4 | 11591435
MAR05028: Fatty Acid Beta Oxidation (C11Br->C9Br), Peroxisomal | CoA + H2O + NAD+ + O2 + 2,6,10-Trimethyl Undecanoyl Coenzyme A -> H+ + H2O2 + NADH + propanoyl-CoA + 4,8-Dimethylnonanoyl Coenzyme A | peroxisome | - | ACAA1 and ACOX3 and EHHADH and HSD17B4 | 11591435
MAR03399: RE3110R | (6Z,9Z,12Z,15Z)-octadecatetraenoyl-CoA + H+ + malonyl-CoA -> CO2 + CoA + 3-keto-eicosa-8,11,14,17-all-cis-tetraenoyl-CoA | endoplasmic reticulum | 3.3.2.9 | ELOVL5 or ELOVL1 or ELOVL6 or ELOVL2 | 10970790 Closed in the default model.
MAR03401: RE3112R | H+ + NADPH + 3-keto-eicosa-8,11,14,17-all-cis-tetraenoyl-CoA -> NADP+ + 3(S)-hydroxy-all-cis-8,11,14,17-eicosatetraenoyl-CoA | endoplasmic reticulum | 3.1.3.59 | ELOVL1 | 10970790 Closed in the default model.
MAR03402: RE3113R | 3(S)-hydroxy-all-cis-8,11,14,17-eicosatetraenoyl-CoA -> H2O + eicosa-(2E,8Z,11Z,14Z,17Z)-pentaenoyl-CoA | endoplasmic reticulum | - | ELOVL1 | 10970790 Closed in the default model.
MAR03395: RE3106R | H+ + NADPH + eicosa-(2E,8Z,11Z,14Z,17Z)-pentaenoyl-CoA -> (8Z,11Z,14Z,17Z)-eicosatetraenoyl-CoA + NADP+ | endoplasmic reticulum | - | ELOVL1 | 10970790 Closed in the default model.
MAR03500: RE3170R | (8Z,11Z,14Z,17Z)-eicosatetraenoyl-CoA + H+ + malonyl-CoA -> CO2 + CoA + 3-oxo-docosa-10,13,16,19-all-cis-tetraenoyl-CoA | endoplasmic reticulum | - | ELOVL5 or ELOVL1 or ELOVL6 or ELOVL2 | 10970790 Closed in the default model.
MAR03502: RE3171R | H+ + NADPH + 3-oxo-docosa-10,13,16,19-all-cis-tetraenoyl-CoA -> NADP+ + 3(S)-hydroxy-docosa-10,13,16,19-all-cis-tetraenoyl-CoA | endoplasmic reticulum | 6.2.1.3 | ELOVL1 | 10970790 Closed in the default model.
MAR03504: RE3172R | 3(S)-hydroxy-docosa-10,13,16,19-all-cis-tetraenoyl-CoA -> H2O + trans,cis,cis,cis,cis-2,10,13,16,19-docosapentaenoyl-CoA | endoplasmic reticulum | - | ELOVL1 | 10970790 Closed in the default model.
MAR03499: RE3169R | H+ + NADPH + trans,cis,cis,cis,cis-2,10,13,16,19-docosapentaenoyl-CoA -> 10,13,16,19-docosatetraenoyl-CoA + NADP+ | endoplasmic reticulum | 1.1.1.35 | ELOVL1 | 10970790 Closed in the default model.
MAR03516: RE3174R | 10,13,16,19-docosatetraenoyl-CoA + H+ + malonyl-CoA -> CO2 + CoA + 3-oxo-tetracosa-12,15,18,21-all-cis-tetraenoyl-CoA | endoplasmic reticulum | - | ELOVL5 or ELOVL1 or ELOVL6 or ELOVL2 | 10970790 Closed in the default model.
MAR03518: RE3175R | H+ + NADPH + 3-oxo-tetracosa-12,15,18,21-all-cis-tetraenoyl-CoA -> NADP+ + 3(S)-hydroxy-tetracosa-12,15,18,21-all-cis-tetraenoyl-CoA | endoplasmic reticulum | - | ELOVL1 | 10970790 Closed in the default model.
MAR03535: RE3176R | 3(S)-hydroxy-tetracosa-12,15,18,21-all-cis-tetraenoyl-CoA -> H2O + trans,cis,cis,cis,cis-2,12,15,18,21-tetracosapentaenoyl-CoA | endoplasmic reticulum | - | ELOVL1 | 10970790 Closed in the default model.
MAR03507: RE3173R | H+ + NADPH + trans,cis,cis,cis,cis-2,12,15,18,21-tetracosapentaenoyl-CoA -> 12,15,18,21-tetracosatetraenoyl-CoA + NADP+ | endoplasmic reticulum | - | ELOVL1 | 10970790 Closed in the default model.